Pathway: Biosynthesis of cofactors - Mycobacterium kiyosense (part 2 of 2)
KEGG pathway mky01240
Organism: Mycobacterium kiyosense (Prokaryotes > Bacteria > Actinomycetota > Mycobacterium)
Genes are placed on KEGG's reference pathway by orthology. The organism may not use every step.
Only part of this genome's gene assignments is listed here.

Tetrahydrofolate biosynthesis, mediated by ribA and trpF, GTP => THF (module M00840, partly present)
Step 2: 2,5-Diamino-6-(5-phospho-D-ribosylamino)pyrimidin-4(3H)-one => Dihydroneopterin phosphate. Reaction R11072.
Step 3: Dihydroneopterin phosphate => 7,8-Dihydroneopterin. Reaction R04621.
Step 4: 7,8-Dihydroneopterin => 6-(Hydroxymethyl)-7,8-dihydropterin. 7,8-Dihydroneopterin <=> Glycolaldehyde + 6-(Hydroxymethyl)-7,8-dihydropterin (R03504, EC 4.1.2.25). Catalysed by 7,8-dihydroneopterin aldolase/epimerase/oxygenase: folB (IWGMT90018_58030).
Step 5: 6-(Hydroxymethyl)-7,8-dihydropterin => 6-Hydroxymethyl-7,8-dihydropterin diphosphate. ATP + 6-(Hydroxymethyl)-7,8-dihydropterin <=> AMP + 6-Hydroxymethyl-7,8-dihydropterin diphosphate (R03503, EC 2.7.6.3). Catalysed by 2-amino-4-hydroxy-6-hydroxymethyldihydropteridine diphosphokinase: folK (IWGMT90018_58020).
Step 6: From the product of step 4: 6-(Hydroxymethyl)-7,8-dihydropterin => Dihydropteroate. 6-(Hydroxymethyl)-7,8-dihydropterin + 4-Aminobenzoate <=> Dihydropteroate + H2O (R03066, EC 2.5.1.15). Catalysed by dihydropteroate synthase: folP2 (IWGMT90018_48470), folP (IWGMT90018_58040).
Step 7: From the product of step 5: 6-Hydroxymethyl-7,8-dihydropterin diphosphate => Dihydropteroate. 6-Hydroxymethyl-7,8-dihydropterin diphosphate + 4-Aminobenzoate <=> Diphosphate + Dihydropteroate (R03067, EC 2.5.1.15). Catalysed by dihydropteroate synthase: folP2, folP.
Step 8: Dihydropteroate => Dihydrofolate. ATP + Dihydropteroate + L-Glutamate <=> ADP + Orthophosphate + Dihydrofolate (R02237, EC 6.3.2.12, 6.3.2.17). Catalysed by dihydrofolate synthase / folylpolyglutamate synthase: folC (IWGMT90018_20350).
Step 9: Dihydrofolate <=> Tetrahydrofolate. Tetrahydrofolate + NAD+ <=> Dihydrofolate + NADH + H+ (R00936, EC 1.5.1.3). Catalysed by dihydrofolate reductase: folA (IWGMT90018_38740). Alternatively: Tetrahydrofolate + NADP+ <=> Dihydrofolate + NADPH + H+ (R00939, EC 1.5.1.3). Catalysed by dihydrofolate reductase: folA.

Menaquinone biosynthesis, chorismate (+ polyprenyl-PP) => menaquinol (module M00116, partly present)
Step 1: Chorismate <=> Isochorismate. Reaction R01717.
Step 2: Isochorismate => 2-Succinyl-5-enolpyruvyl-6-hydroxy-3-cyclohexene-1-carboxylate. Isochorismate + 2-Oxoglutarate <=> 2-Succinyl-5-enolpyruvyl-6-hydroxy-3-cyclohexene-1-carboxylate + CO2 (R08165, EC 2.2.1.9). Catalysed by 2-succinyl-5-enolpyruvyl-6-hydroxy-3-cyclohexene-1-carboxylate synthase: IWGMT90018_08920.
Step 3: 2-Succinyl-5-enolpyruvyl-6-hydroxy-3-cyclohexene-1-carboxylate => (1R,6R)-6-Hydroxy-2-succinylcyclohexa-2,4-diene-1-carboxylate. Reaction R08166.
Step 4: (1R,6R)-6-Hydroxy-2-succinylcyclohexa-2,4-diene-1-carboxylate => 2-Succinylbenzoate. 2-Succinylbenzoate + H2O <=> (1R,6R)-6-Hydroxy-2-succinylcyclohexa-2,4-diene-1-carboxylate (R04031, EC 4.2.1.113). Catalysed by o-succinylbenzoate synthase: menC (IWGMT90018_08880).
Step 5: 2-Succinylbenzoate => 2-Succinylbenzoyl-CoA. ATP + 2-Succinylbenzoate + CoA <=> AMP + Diphosphate + 2-Succinylbenzoyl-CoA (R04030, EC 6.2.1.26). Catalysed by o-succinylbenzoate---CoA ligase: menE (IWGMT90018_08720).
Step 6: 2-Succinylbenzoyl-CoA => 1,4-Dihydroxy-2-naphthoyl-CoA. 2-Succinylbenzoyl-CoA <=> 1,4-Dihydroxy-2-naphthoyl-CoA + H2O (R07263, EC 4.1.3.36). Catalysed by naphthoate synthase: menB (IWGMT90018_08810).
Step 7: 1,4-Dihydroxy-2-naphthoyl-CoA => 1,4-Dihydroxy-2-naphthoate. Reaction R07262.
Step 8: 1,4-Dihydroxy-2-naphthoate + all-trans-Polyprenyl diphosphate => Demethylmenaquinol. all-trans-Polyprenyl diphosphate + 1,4-Dihydroxy-2-naphthoate <=> Demethylmenaquinol + Diphosphate + CO2 (R10757, EC 2.5.1.74). Catalysed by 1,4-dihydroxy-2-naphthoate polyprenyltransferase: menA (IWGMT90018_08670).
Step 9: Demethylmenaquinol => Menaquinol. Demethylmenaquinol + S-Adenosyl-L-methionine <=> Menaquinol + S-Adenosyl-L-homocysteine (R09736, EC 2.1.1.163). Catalysed by demethylmenaquinone methyltransferase / 2-methoxy-6-polyprenyl-1,4-benzoquinol methylase: menG (IWGMT90018_08960), IWGMT90018_26180, IWGMT90018_26390.

Thiamine biosynthesis, prokaryotes, AIR (+ DXP/glycine) => TMP/TPP (module M00895, partly present)
Step 1: Sulfur-carrier protein => Adenylyl-[sulfur-carrier protein]. Reaction R07459.
Step 2: Adenylyl-[sulfur-carrier protein] => Thiocarboxy-[sulfur-carrier protein]. Reaction R07461.
Step 3: New starting compound: Glycine => Iminoglycine. Glycine + Oxygen <=> Iminoglycine + Hydrogen peroxide (R07463, EC 1.4.3.19). Catalysed by glycine oxidase: thiO (IWGMT90018_07220).
Step 4: 1-Deoxy-D-xylulose 5-phosphate + Iminoglycine + Thiocarboxy-[sulfur-carrier protein] => 2-[(2R,5Z)-2-Carboxy-4-methylthiazol-5(2H)-ylidene]ethyl phosphate. 1-Deoxy-D-xylulose 5-phosphate + Iminoglycine + Thiocarboxy-[sulfur-carrier protein] <=> 2-[(2R,5Z)-2-Carboxy-4-methylthiazol-5(2H)-ylidene]ethyl phosphate + Sulfur-carrier protein + 2 H2O (R10247, EC 2.8.1.10). Catalysed by thiazole synthase: thiG (IWGMT90018_07240).
Step 5: 2-[(2R,5Z)-2-Carboxy-4-methylthiazol-5(2H)-ylidene]ethyl phosphate => 2-(2-Carboxy-4-methylthiazol-5-yl)ethyl phosphate. Reaction R09977.
Step 6: New starting compound: Aminoimidazole ribotide => 4-Amino-2-methyl-5-(phosphooxymethyl)pyrimidine. Aminoimidazole ribotide + S-Adenosyl-L-methionine <=> 4-Amino-2-methyl-5-(phosphooxymethyl)pyrimidine + 5'-Deoxyadenosine + L-Methionine + Formate + CO (R03472, EC 4.1.99.17). Catalysed by phosphomethylpyrimidine synthase: thiC (IWGMT90018_07390).
Step 7: 4-Amino-2-methyl-5-(phosphooxymethyl)pyrimidine => 4-Amino-5-hydroxymethyl-2-methylpyrimidine diphosphate. ATP + 4-Amino-2-methyl-5-(phosphooxymethyl)pyrimidine <=> ADP + 4-Amino-5-hydroxymethyl-2-methylpyrimidine diphosphate (R04509, EC 2.7.4.7). Catalysed by hydroxymethylpyrimidine/phosphomethylpyrimidine kinase: thiD (IWGMT90018_07380).
Step 8: 4-Amino-5-hydroxymethyl-2-methylpyrimidine diphosphate + 2-(2-Carboxy-4-methylthiazol-5-yl)ethyl phosphate => Thiamin monophosphate. Reaction R10712.
Step 9: Thiamin monophosphate => Thiamin diphosphate. ATP + Thiamin monophosphate <=> ADP + Thiamin diphosphate (R00617, EC 2.7.4.16). Catalysed by thiamine-monophosphate kinase: thiL (IWGMT90018_18780).

Biotin biosynthesis, pimeloyl-ACP/CoA => biotin (module M00123, partly present)
Step 1: Pimeloyl-[acyl-carrier protein] => 8-Amino-7-oxononanoate. Pimeloyl-[acyl-carrier protein] + L-Alanine <=> 8-Amino-7-oxononanoate + Acyl-carrier protein + CO2 (R10124, EC 2.3.1.47). Catalysed by 8-amino-7-oxononanoate synthase: IWGMT90018_33750.
Step 2: New starting compound: Pimeloyl-CoA => 8-Amino-7-oxononanoate. Pimeloyl-CoA + L-Alanine <=> 8-Amino-7-oxononanoate + CoA + CO2 (R03210, EC 2.3.1.47). Catalysed by 8-amino-7-oxononanoate synthase: IWGMT90018_33750.
Step 3: 8-Amino-7-oxononanoate => 7,8-Diaminononanoate. Reaction R03231.
Step 4: 7,8-Diaminononanoate => Dethiobiotin. ATP + 7,8-Diaminononanoate + CO2 <=> ADP + Orthophosphate + Dethiobiotin (R03182, EC 6.3.3.3). Catalysed by dethiobiotin synthetase: IWGMT90018_33740.
Step 5: Dethiobiotin => Biotin. Dethiobiotin + Sulfur donor + 2 S-Adenosyl-L-methionine + 2 e- + 2 H+ <=> Biotin + 2 L-Methionine + 2 5'-Deoxyadenosine (R01078, EC 2.8.1.6). Catalysed by biotin synthase: bioB (IWGMT90018_33640).

Molybdenum cofactor biosynthesis, GTP => molybdenum cofactor (module M00880, partly present)
Step 1: GTP => (8S)-3',8-Cyclo-7,8-dihydroguanosine 5'-triphosphate. GTP + S-Adenosyl-L-methionine + Reduced acceptor <=> (8S)-3',8-Cyclo-7,8-dihydroguanosine 5'-triphosphate + 5'-Deoxyadenosine + L-Methionine + Acceptor (R09394, EC 4.1.99.22). Catalysed by GTP 3',8-cyclase: moaA2 (IWGMT90018_53460).
Step 2: (8S)-3',8-Cyclo-7,8-dihydroguanosine 5'-triphosphate => Precursor Z. (8S)-3',8-Cyclo-7,8-dihydroguanosine 5'-triphosphate + H2O <=> Precursor Z + Diphosphate (R11372, EC 4.6.1.17). Catalysed by cyclic pyranopterin monophosphate synthase: moaC2 (IWGMT90018_53510).
Step 3: Precursor Z => Molybdopterin. Precursor Z + 2 Thiocarboxy-[sulfur-carrier protein] <=> Molybdopterin + 2 Sulfur-carrier protein (R09395, EC 2.8.1.12). Catalysed by molybdopterin synthase catalytic subunit: moaE2 (IWGMT90018_53490).
Step 4: Molybdopterin => Adenylated molybdopterin. Reaction R09726.
Step 5: Adenylated molybdopterin => Molybdoenzyme molybdenum cofactor. Adenylated molybdopterin + Molybdate <=> Molybdoenzyme molybdenum cofactor + AMP + H2O (R09735, EC 2.10.1.1). Catalysed by molybdopterin molybdotransferase: moeA2 (IWGMT90018_07590), IWGMT90018_52090.

C1-unit interconversion, prokaryotes (module M00140, partly present)
Step 1: Tetrahydrofolate => 5,10-Methylenetetrahydrofolate. 5,10-Methylenetetrahydrofolate + Glycine + H2O <=> Tetrahydrofolate + L-Serine (R00945, EC 2.1.2.1). Catalysed by glycine hydroxymethyltransferase: glyA (IWGMT90018_16660), glyA1 (IWGMT90018_50340).
Step 2: 5,10-Methylenetetrahydrofolate <=> 5,10-Methenyltetrahydrofolate. 5,10-Methylenetetrahydrofolate + NADP+ <=> 5,10-Methenyltetrahydrofolate + NADPH (R01220, EC 1.5.1.5). Catalysed by methylenetetrahydrofolate dehydrogenase (NADP+) / methenyltetrahydrofolate cyclohydrolase: folD (IWGMT90018_12030).
Step 3: 5,10-Methenyltetrahydrofolate <=> 10-Formyltetrahydrofolate. 5,10-Methenyltetrahydrofolate + H2O <=> 10-Formyltetrahydrofolate + H+ (R01655, EC 3.5.4.9). Catalysed by methylenetetrahydrofolate dehydrogenase (NADP+) / methenyltetrahydrofolate cyclohydrolase: folD.
Step 4: 10-Formyltetrahydrofolate => Tetrahydrofolate. Reaction R00943.

Further reactions
  Cobalt-sirohydrochlorin => Cobalt-factor III. Cobalt-sirohydrochlorin + S-Adenosyl-L-methionine <=> Cobalt-factor III + S-Adenosyl-L-homocysteine (R05808, EC 2.1.1.151). Catalysed by precorrin-2 C20-methyltransferase / precorrin-3B C17-methyltransferase: cobIJ.
  Cobalt-precorrin 4 => Cobalt-precorrin 5A. Cobalt-precorrin 4 + S-Adenosyl-L-methionine <=> Cobalt-precorrin 5A + S-Adenosyl-L-homocysteine (R05810, EC 2.1.1.271). Catalysed by precorrin-4/cobalt-precorrin-4 C11-methyltransferase: cobM.
  Cobalt-precorrin 6 => Cobalt-dihydro-precorrin 6. Cobalt-precorrin 6 + NADH + H+ <=> Cobalt-dihydro-precorrin 6 + NAD+ (R05812, EC 1.3.1.106). Catalysed by precorrin-6A/cobalt-precorrin-6A reductase: cobK.
  Cobalt-dihydro-precorrin 6 => Cobalt-precorrin 7. Cobalt-dihydro-precorrin 6 + S-Adenosyl-L-methionine <=> Cobalt-precorrin 7 + S-Adenosyl-L-homocysteine + CO2 (R07774, EC 2.1.1.196). Catalysed by precorrin-6B C5,15-methyltransferase / cobalt-precorrin-6B C5,C15-methyltransferase: cobL.
  Cobalt-precorrin 7 => Cobalt-precorrin 8. Cobalt-precorrin 7 + S-Adenosyl-L-methionine <=> Cobalt-precorrin 8 + S-Adenosyl-L-homocysteine (R07775, EC 2.1.1.289). Catalysed by precorrin-6B C5,15-methyltransferase / cobalt-precorrin-6B C5,C15-methyltransferase: cobL.
  Cobalt-precorrin 8 <=> Cobyrinate (R05814, EC 5.4.99.60). Catalysed by precorrin-8X/cobalt-precorrin-8 methylmutase: cobH.
  Cobyrinate => Cob(II)yrinate a,c diamide. Cobyrinate + 2 L-Glutamine + 2 ATP + 2 H2O <=> Cob(II)yrinate a,c diamide + 2 L-Glutamate + 2 ADP + 2 Orthophosphate (R05815, EC 6.3.5.11). Catalysed by cobyrinic acid a,c-diamide synthase: cobB_2.
  3-Ketoglutaryl-[acp] methyl ester => 3-Hydroxyglutaryl-[acp] methyl ester. 3-Ketoglutaryl-[acp] methyl ester + NADPH + H+ <=> 3-Hydroxyglutaryl-[acp] methyl ester + NADP+ (R10116, EC 1.1.1.100). Catalysed by 3-oxoacyl-[acyl-carrier protein] reductase: fabG4 (IWGMT90018_05210), IWGMT90018_13720, IWGMT90018_27430, IWGMT90018_31920, fabG2 (IWGMT90018_42230), IWGMT90018_54620, IWGMT90018_57360.
  3-Ketopimeloyl-[acp] methyl ester => 3-Hydroxypimeloyl-[acp] methyl ester. 3-Ketopimeloyl-[acp] methyl ester + NADPH + H+ <=> 3-Hydroxypimeloyl-[acp] methyl ester + NADP+ (R10120, EC 1.1.1.100). Catalysed by 3-oxoacyl-[acyl-carrier protein] reductase: fabG4, IWGMT90018_13720, IWGMT90018_27430, IWGMT90018_31920, fabG2, IWGMT90018_54620, IWGMT90018_57360.
  4-Hydroxy-3-polyprenylbenzoate => 2-Polyprenylphenol. 2-Polyprenylphenol + CO2 <=> 4-Hydroxy-3-polyprenylbenzoate (R04985, EC 4.1.1.98). Catalysed by flavin prenyltransferase: IWGMT90018_31140.
  2-Methoxy-6-all-trans-polyprenyl-1,4-benzoquinol => 5-Methoxy-2-methyl-3-(all-trans-polyprenyl)benzene-1,4-diol. S-Adenosyl-L-methionine + 2-Methoxy-6-all-trans-polyprenyl-1,4-benzoquinol <=> S-Adenosyl-L-homocysteine + 5-Methoxy-2-methyl-3-(all-trans-polyprenyl)benzene-1,4-diol (R09737, EC 2.1.1.201). Catalysed by demethylmenaquinone methyltransferase / 2-methoxy-6-polyprenyl-1,4-benzoquinol methylase: menG, IWGMT90018_26180, IWGMT90018_26390.
  D-Fructose 6-phosphate => D-Mannose 6-phosphate. D-Mannose 6-phosphate <=> D-Fructose 6-phosphate (R00772, EC 5.3.1.8). Catalysed by mannose-6-phosphate isomerase: manA (IWGMT90018_13270).
  D-Mannose 1-phosphate => GDP-mannose. GTP + D-Mannose 1-phosphate <=> Diphosphate + GDP-mannose (R00885, EC 2.7.7.13). Catalysed by mannose-1-phosphate guanylyltransferase: manB_1 (IWGMT90018_13160).
  D-Glucose 1-phosphate => UDP-glucose. UTP + D-Glucose 1-phosphate <=> Diphosphate + UDP-glucose (R00289, EC 2.7.7.9). Catalysed by UTP--glucose-1-phosphate uridylyltransferase: galU (IWGMT90018_52100).
  UDP-glucose => UDP-glucuronate. UDP-glucose + H2O + 2 NAD+ <=> UDP-glucuronate + 2 NADH + 2 H+ (R00286, EC 1.1.1.22). Catalysed by UDPglucose 6-dehydrogenase: udgA (IWGMT90018_06150).
  2-Oxo-3-hydroxy-4-phosphobutanoate <=> O-Phospho-4-hydroxy-L-threonine. O-Phospho-4-hydroxy-L-threonine + 2-Oxoglutarate <=> 2-Oxo-3-hydroxy-4-phosphobutanoate + L-Glutamate (R05085, EC 2.6.1.52). Catalysed by phosphoserine aminotransferase: serC (IWGMT90018_53340).
  Pyridoxine phosphate => Pyridoxal phosphate. Pyridoxine phosphate + Oxygen <=> Hydrogen peroxide + Pyridoxal phosphate (R00278, EC 1.4.3.5). Catalysed by pyridoxamine 5'-phosphate oxidase: pdxH (IWGMT90018_53290).
  (2S)-2-Phospholactate => (2S)-Lactyl-2-diphospho-5'-guanosine. (2S)-2-Phospholactate + GTP <=> (2S)-Lactyl-2-diphospho-5'-guanosine + Diphosphate (R09397, EC 2.7.7.68). Catalysed by 2-phospho-L-lactate/phosphoenolpyruvate guanylyltransferase: cofC (IWGMT90018_18720).
  (2S)-Lactyl-2-diphospho-5'-guanosine + 7,8-Didemethyl-8-hydroxy-5-deazariboflavin => Coenzyme F420-0. 7,8-Didemethyl-8-hydroxy-5-deazariboflavin + (2S)-Lactyl-2-diphospho-5'-guanosine <=> Coenzyme F420-0 + GMP (R09398, EC 2.7.8.28). Catalysed by LPPG:FO 2-phospho-L-lactate transferase: cofD (IWGMT90018_13210).
  3-Aminopropanal => beta-Alanine. 3-Aminopropanal + NAD+ + H2O <=> beta-Alanine + NADH + H+ (R00904, EC 1.2.1.3). Catalysed by aldehyde dehydrogenase (NAD+): IWGMT90018_03720, IWGMT90018_04910, IWGMT90018_15920, IWGMT90018_41180, IWGMT90018_45320, IWGMT90018_45360, IWGMT90018_47090, IWGMT90018_48670, aldA (IWGMT90018_49400), IWGMT90018_54010, IWGMT90018_56050.
  8-Amino-7-(carboxyamino)nonanoate => Dethiobiotin. 8-Amino-7-(carboxyamino)nonanoate + ATP <=> Dethiobiotin + ADP + Orthophosphate (R12934, EC 6.3.3.3). Catalysed by dethiobiotin synthetase: IWGMT90018_33740.
  L-Glutamate => gamma-L-Glutamyl-L-cysteine. ATP + L-Glutamate + L-Cysteine <=> ADP + Orthophosphate + gamma-L-Glutamyl-L-cysteine (R00894, EC 6.3.2.2). Catalysed by glutamate---cysteine ligase: gshA_1 (IWGMT90018_40870), gshA_2 (IWGMT90018_59450).
  D-Ribose 5-phosphate + D-Glyceraldehyde 3-phosphate + L-Glutamine => Pyridoxal phosphate. D-Ribose 5-phosphate + D-Glyceraldehyde 3-phosphate + L-Glutamine <=> Pyridoxal phosphate + L-Glutamate + 3 H2O + Orthophosphate (R10089, EC 4.3.3.6). Catalysed by pyridoxal 5'-phosphate synthase pdxS subunit: pdxS (IWGMT90018_36820); pyridoxal 5'-phosphate synthase pdxT subunit: pdxT (IWGMT90018_36800).
  Chorismate => 4-Amino-4-deoxychorismate. Chorismate + L-Glutamine <=> 4-Amino-4-deoxychorismate + L-Glutamate (R01716, EC 2.6.1.85). Catalysed by para-aminobenzoate synthetase component II: trpG (IWGMT90018_00200); para-aminobenzoate synthetase component I: pabB (IWGMT90018_51790).
  4-Amino-4-deoxychorismate => 4-Aminobenzoate. 4-Amino-4-deoxychorismate <=> 4-Aminobenzoate + Pyruvate (R05553, EC 4.1.3.38). Catalysed by 4-amino-4-deoxychorismate lyase: IWGMT90018_55550.
  Phylloquinone => Phylloquinol. Phylloquinone + NADH + H+ <=> Phylloquinol + NAD+ (R03816, EC 1.6.5.2). Catalysed by NAD(P)H dehydrogenase (quinone): wrbA (IWGMT90018_18510).
  Heme => Heme O. Heme + H2O + trans,trans-Farnesyl diphosphate <=> Heme O + Diphosphate (R07411, EC 2.5.1.141). Catalysed by heme o synthase: ctaB (IWGMT90018_35240).
  GTP => 7,8-Dihydroneopterin 3'-triphosphate. GTP + H2O <=> 7,8-Dihydroneopterin 3'-triphosphate + Formate (R00424, EC 3.5.4.16). Catalysed by GTP cyclohydrolase IA: folE (IWGMT90018_58050).
  Menaquinone => Menaquinol. Menaquinone + H+ + NADH <=> Menaquinol + NAD+ (R02964, EC 1.6.5.2). Catalysed by NAD(P)H dehydrogenase (quinone): wrbA.
  Dihydrofolate <=> Folate. Dihydrofolate + NAD+ <=> Folate + NADH + H+ (R02235, EC 1.5.1.3). Catalysed by dihydrofolate reductase: folA.
  Folate => Tetrahydrofolate. Tetrahydrofolate + 2 NAD+ <=> Folate + 2 NADH + 2 H+ (R00937, EC 1.5.1.3). Catalysed by dihydrofolate reductase: folA.
  Tetrahydrofolate <=> THF-L-glutamate. ATP + Tetrahydrofolate + L-Glutamate <=> ADP + Orthophosphate + THF-L-glutamate (R00942, EC 6.3.2.17). Catalysed by dihydrofolate synthase / folylpolyglutamate synthase: folC.
  Folate => Tetrahydrofolate. Tetrahydrofolate + 2 NADP+ <=> Folate + 2 NADPH + 2 H+ (R00940, EC 1.5.1.3). Catalysed by dihydrofolate reductase: folA.
  Dihydrofolate <=> Folate. Dihydrofolate + NADP+ <=> Folate + NADPH + H+ (R02236, EC 1.5.1.3). Catalysed by dihydrofolate reductase: folA.
  UDP-glucuronate <=> UDP-D-galacturonate (R01385, EC 5.1.3.6). Catalysed by UDP-glucuronate 4-epimerase: IWGMT90018_28860.
  4-Amino-5-hydroxymethyl-2-methylpyrimidine => 4-Amino-2-methyl-5-(phosphooxymethyl)pyrimidine. ATP + 4-Amino-5-hydroxymethyl-2-methylpyrimidine <=> ADP + 4-Amino-2-methyl-5-(phosphooxymethyl)pyrimidine (R03471, EC 2.7.1.49). Catalysed by hydroxymethylpyrimidine/phosphomethylpyrimidine kinase: thiD.
  Enzyme N6-(dihydrolipoyl)lysine <=> Enzyme N6-(lipoyl)lysine. Enzyme N6-(dihydrolipoyl)lysine + NAD+ <=> Enzyme N6-(lipoyl)lysine + NADH + H+ (R07618, EC 1.8.1.4). Catalysed by dihydrolipoyl dehydrogenase: lpdC (IWGMT90018_07890).
  L-Methionine => S-Adenosyl-L-methionine. Orthophosphate + Diphosphate + S-Adenosyl-L-methionine <=> ATP + L-Methionine + H2O (R00177, EC 2.5.1.6). Catalysed by S-adenosylmethionine synthetase: metK (IWGMT90018_35790).
  Nicotinamide => Nicotinate. Nicotinamide + H2O <=> Nicotinate + Ammonia (R01268, EC 3.5.1.19). Catalysed by nicotinamidase/pyrazinamidase: pncA (IWGMT90018_27650).
  Nicotinate => Nicotinate D-ribonucleotide. Nicotinate D-ribonucleotide + Diphosphate + ADP + Orthophosphate <=> Nicotinate + 5-Phospho-alpha-D-ribose 1-diphosphate + ATP + H2O + H+ (R01724, EC 6.3.4.21). Catalysed by nicotinate phosphoribosyltransferase: pncB1 (IWGMT90018_42440).
  Cob(I)alamin => Cobamide coenzyme. ATP + Cob(I)alamin <=> Triphosphate + Cobamide coenzyme (R01492, EC 2.5.1.17). Catalysed by cob(I)alamin adenosyltransferase: IWGMT90018_42630; cob(I)alamin adenosyltransferase: cobO.
  Retinol <=> Retinal. Retinol + NAD+ <=> Retinal + NADH + H+ (R02124, EC 1.1.1.105). Catalysed by all-trans-retinol dehydrogenase (NAD+): IWGMT90018_01500.
  L-Cysteine => [Enzyme]-S-sulfanylcysteine. [Enzyme]-cysteine + L-Cysteine <=> [Enzyme]-S-sulfanylcysteine + L-Alanine (R07460, EC 2.8.1.7). Catalysed by cysteine desulfurase: IWGMT90018_18200.
  Reduced FMN => Dimethylbenzimidazole. Reduced FMN + Oxygen <=> Dimethylbenzimidazole + D-Erythrose 4-phosphate + H2O (R09083, EC 1.13.11.79). Catalysed by 5,6-dimethylbenzimidazole synthase: IWGMT90018_05740.
  7,8-Dihydrobiopterin => Tetrahydrobiopterin. Tetrahydrobiopterin + NADP+ <=> 7,8-Dihydrobiopterin + NADPH + H+ (R11765, EC 1.5.1.3). Catalysed by dihydrofolate reductase: folA.
  THF-polyglutamate <=> THF-polyglutamate. ATP + THF-polyglutamate(n) + L-Glutamate <=> ADP + Orthophosphate + THF-polyglutamate(n+1) (R04241, EC 6.3.2.17). Catalysed by dihydrofolate synthase / folylpolyglutamate synthase: folC.

Modules complete in this genome
  Adenine ribonucleotide biosynthesis, IMP => ADP,ATP (M00049)
  Pyrimidine ribonucleotide biosynthesis, UMP => UDP/UTP,CDP/CTP (M00052)
  NAD biosynthesis, aspartate => quinolinate => NAD (M00115)
  Pantothenate biosynthesis, valine/L-aspartate => pantothenate (M00119)
  Coenzyme A biosynthesis, pantothenate => CoA (M00120)
  Cobalamin biosynthesis, cobyrinate a,c-diamide => cobalamin (M00122)
  Siroheme biosynthesis, glutamyl-tRNA => siroheme (M00846)
  Lipoic acid biosynthesis, plants and bacteria, octanoyl-ACP => dihydrolipoyl-E2/H (M00881)
  Heme biosynthesis, bacteria, glutamyl-tRNA => coproporphyrin III => heme (M00926)
  Pyridoxal phosphate biosynthesis, R5P + glyceraldehyde-3P + glutamine => pyridoxal-P (M00916)
